Lactobacillus reuteri strain KLR1004 (Tjmoutinho/Lactobacillus): Pentose phosphate pathway
Organism: Limosilactobacillus reuteri
14 reactions and 17 genes.
The model file names no subsystems; reactions are grouped by the subsystem or pathway that their identifiers have in BiGG, VMH, KEGG or MetaCyc, so a group may be only a fragment of its pathway.

- ATP + D-Ribose <=> ADP + H+ + ribose-5-phosphate in the cytosol. ATP:D-ribose 5-phosphotransferase (EC 2.7.1.15), encoded by 1598_._295_._peg_._75 or 1598_._295_._peg_._865.
- ATP + ribose-5-phosphate <=> AMP + H+ + PRPP in the cytosol. ATP:D-ribose-5-phosphate diphosphotransferase (EC 2.7.6.1), encoded by 1598_._295_._peg_._2033 or 1598_._295_._peg_._466.
- Ribose 1-phosphate <=> ribose-5-phosphate in the cytosol. D-Ribose 1,5-phosphomutase (EC 5.4.2.2, 5.4.2.7), encoded by (1598_._295_._peg_._2053 or 1598_._295_._peg_._590) or 1598_._295_._peg_._330.
- ATP + 2-keto-3-deoxygluconate <=> ADP + H+ + 2-Keto-3-deoxy-6-phosphogluconate in the cytosol. ATP:2-dehydro-3-deoxy-D-gluconate 6-phosphotransferase (EC 2.7.1.178, 2.7.1.45), encoded by 1598_._295_._peg_._846 or 1598_._295_._peg_._879.
- deoxyribose-1-phosphate <=> deoxyribose-5-phosphate in the cytosol. 2-Deoxy-D-ribose 1-phosphate 1,5-phosphomutase (EC 5.4.2.7), encoded by 1598_._295_._peg_._2053 or 1598_._295_._peg_._590.
- deoxyribose-5-phosphate <=> Acetaldehyde + Glyceraldehyde3-phosphate in the cytosol. 2-deoxy-D-ribose-5-phosphate acetaldehyde-lyase (D-glyceraldehyde-3-phosphate-forming) (EC 4.1.2.4), encoded by 1598_._295_._peg_._2052.
- Glyceraldehyde3-phosphate + Sedoheptulose7-phosphate => ribose-5-phosphate + D-Xylulose5-phosphate in the cytosol. Sedoheptulose-7-phosphate:D-glyceraldehyde-3-phosphate glycolaldehyde transferase (EC 2.2.1.1), no gene assigned.
- D-Ribulose5-phosphate <=> D-Xylulose5-phosphate in the cytosol. D-Ribulose-5-phosphate 3-epimerase (EC 5.1.3.1), encoded by 1598_._295_._peg_._1218.
- Phosphate + D-Xylulose5-phosphate => H2O + Glyceraldehyde3-phosphate + Acetylphosphate in the cytosol. D-Xylulose 5-phosphate D-glyceraldehyde-3-phosphate-lyase (adding phosphate; acetyl-phosphate-forming) (EC 4.1.2.22, 4.1.2.9), encoded by 1598_._295_._peg_._493.
- ADP + H+ + deoxyribose-5-phosphate <=> ATP + Thyminose in the cytosol. Deoxyribokinase (EC 2.7.1.15), encoded by 1598_._295_._peg_._75 or 1598_._295_._peg_._865.
- ATP + GLCN <=> ADP + H+ + 6-Phospho-D-gluconate in the cytosol. ATP:D-Gluconate 6-phosphotransferase (EC 2.7.1.12), encoded by (1598_._295_._peg_._1812 or 1598_._295_._peg_._1816) or (1598_._295_._peg_._1812 or 1598_._295_._peg_._1816).
- NADP + 6-Phospho-D-gluconate => NADPH + CO2 + D-Ribulose5-phosphate in the cytosol. 6-Phospho-D-gluconate:NADP+ 2-oxidoreductase (decarboxylating) (EC 1.1.1.351, 1.1.1.44), encoded by 1598_._295_._peg_._1737.
- NADP + beta-D-Glucose 6-phosphate <=> NADPH + H+ + 6-phospho-D-glucono-1-5-lactone in the cytosol. beta-D-Glucose-6-phosphate:NADP+ 1-oxoreductase (EC 1.1.1.49), encoded by 1598_._295_._peg_._1736.
- H2O + 6-phospho-D-glucono-1-5-lactone => H+ + 6-Phospho-D-gluconate in the cytosol. 6-Phospho-D-glucono-1,5-lactone lactonohydrolase (EC 3.1.1.31), encoded by 1598_._295_._peg_._2001.